One subsystem of 699186.6 (emmamglass/PATHGENN), a genome-scale metabolic model of Enterococcus faecalis R712: 8 reactions and 20 genes.
The model file names no subsystems; reactions are grouped by the subsystem or pathway that their identifiers have in BiGG, VMH, KEGG or MetaCyc, so a group may be only a fragment of its pathway.
The model names genes by KEGG entries, such as efa:EF1264. These are probably homologs, not this organism's own genes.

1. Phosphatidylglycerol:Membrane-Derived-Oligosaccharide-D-Glucose Glycerophosphotransferase, EC 2.7.8.20
   Phosphatidylglycerol + Diglucosyl-diacylglycerol <=> Glycerophosphoglycoglycerolipid + 1,2-Diacyl-sn-glycerol  (cytosol)
   Genes: efa:EF1264 or pku:AUO94_12960 or orn:DV701_17895 or efi:OG1RF_11521

2. ATP:1,2-diacylglycerol 3-phosphotransferase, EC 2.7.1.107
   ATP + 1,2-Diacyl-sn-glycerol <=> 1,2-diacyl-sn-glycerol 3-phosphate + ADP + H+  (cytosol)
   Genes: spz:M5005_Spy0879 or efa:EF0727 or jar:G7057_03290 or vcp:H9L18_02920 or apr:Apre_0330

3. UDPglucose:1,2-diacylglycerol 3-D-glucosyltransferase, EC 2.4.1.157, 2.4.1.336
   UDP-glucose + 1,2-Diacyl-sn-glycerol <=> Glcbeta1->3acyl2Gro + UDP  (cytosol)
   Genes: tnr:Thena_0183

4. D-Glyceraldehyde:Nad+ Oxidoreductase, EC 1.2.1.3
   D-Glyceraldehyde + H2O + NAD => Glycerate + NADH + 2 H+  (cytosol)
   Genes: efi:OG1RF_10198

5. Monoacylglycerol Acylhydrolase, EC 3.1.1.23, 3.1.1.79
   Glyceride + H2O <=> Glycerol + Carboxylic acid + H+  (cytosol)
   Genes: mrm:A7982_13246 or shy:SHJG_7692 or erh:ERH_1433

6. Glycerol:Nad+ 2-Oxidoreductase, EC 1.1.1.6
   NAD + Glycerol <=> Glycerone + NADH + H+  (cytosol)
   Genes: tli:Tlie_0212 or oni:Osc7112_2189 or efa:EF1358

7. ATP:glycerol 3-phosphotransferase, EC 2.7.1.30
   ATP + Glycerol <=> ADP + H+ + Glycerol-3-phosphate  (cytosol)
   Genes: efa:EF1929

8. Sn-Glycerol-3-Phosphate Phosphohydrolase, EC 3.1.3.21
   Glycerol-3-phosphate + H2O => Glycerol + Phosphate  (cytosol)
   Genes: orn:DV701_01810 or vpn:A21D_00453

Genes: efa:EF1264, pku:AUO94_12960, orn:DV701_17895, efi:OG1RF_11521, efi:OG1RF_10198, spz:M5005_Spy0879, efa:EF0727, jar:G7057_03290, vcp:H9L18_02920, apr:Apre_0330, mrm:A7982_13246, shy:SHJG_7692, erh:ERH_1433, tli:Tlie_0212, oni:Osc7112_2189, efa:EF1358, efa:EF1929, orn:DV701_01810, vpn:A21D_00453, tnr:Thena_0183

Subsystem: Glycerolipid metabolism